One subsystem of AAA027J17_SEED_model (celawson87/reverseEcology), a genome-scale metabolic model of an organism or community that the file does not name: 8 reactions and 8 genes.
The model file names no subsystems; reactions are grouped by the subsystem or pathway that their identifiers have in BiGG, VMH, KEGG or MetaCyc, so a group may be only a fragment of its pathway.

1. Deamino-NAD+:ammonia ligase (AMP-forming), EC 6.3.1.5
   ATP + NH3 + Deamido-NAD -> AMP + NAD + PPi  (cytosol_0)
   Genes: AAA027J17_CDS_136

2. L-aspartate oxidase, EC 1.4.3.16
   L-Aspartate + O2 -> H+ + Iminoaspartate + H2O2  (cytosol_0)
   Genes: AAA027J17_CDS_976

3. quinolinate synthase, EC 2.5.1.72
   Iminoaspartate + Glycerone-phosphate -> Quinolinate + H+ + 2 H2O + Phosphate  (cytosol_0)
   Genes: AAA027J17_CDS_217

4. Nicotinate-nucleotide:pyrophosphate phosphoribosyltransferase, EC 2.4.2.19
   Quinolinate + 2 H+ + PRPP -> CO2 + Nicotinate ribonucleotide + PPi  (cytosol_0)
   Genes: AAA027J17_CDS_812

5. Nicotinate D-ribonucleoside:orthophosphate ribosyltransferase, EC 2.4.2.1
   Nicotinate D-ribonucleoside + Phosphate <-> Ribose 1-phosphate + Niacin  (cytosol_0)
   Genes: AAA027J17_CDS_12

6. N-Ribosylnicotinamide:orthophosphate ribosyltransferase, EC 2.4.2.1
   Phosphate + N-Ribosylnicotinamide <-> Ribose 1-phosphate + Nicotinamide  (cytosol_0)
   Genes: AAA027J17_CDS_12

7. NADPH:NAD+ oxidoreductase (B-specific), EC 1.6.1.2
   NAD + NADPH <-> NADP + NADH  (cytosol_0)
   Genes: (AAA027J17_CDS_752 or AAA027J17_CDS_753) or AAA027J17_CDS_754

8. Deamido-NAD+:L-glutamine amido-ligase (AMP-forming), EC 6.3.5.1
   ATP + H2O + Deamido-NAD + L-Glutamine -> AMP + NAD + PPi + L-Glutamate  (cytosol_0)
   Genes: AAA027J17_CDS_136

Subsystem: Nicotinate and nicotinamide metabolism